Organism: Rattus norvegicus
Category: Metabolic
Propagated by homology from PW024586

Description:
A triglyceride (TG, triacylglycerol, TAG, or triacylglyceride) is an ester derived from glycerol and three fatty acids. Triglycerides are the main constituents of body fat in humans and other animals, as well as vegetable fat. They are also present in the blood to enable the bidirectional transference of adipose fat and blood glucose from the liver, and are a major component of human skin oils. (Wikipedia) De novo biosynthesis of triglycerides is also known as the phosphatidic acid pathway, and it is mainly associated with the liver and adipose tissue. All membrane-localized enzymes are coloured dark green in the image. First, dihydroxyacetone phosphate (or glycerone phosphate) from glycolysis is used by the cytosolic enzyme glycerol-3-phosphate dehydrogenase [NAD(+)] to synthesize sn-glycerol 3-phosphate. Second, the mitochondrial outer membrane enzyme glycerol-3-phosphate acyltransferase esterifies an acyl-group to the sn-1 position of sn-glycerol 3-phosphate to form 1-acyl-sn-glycerol 3-phosphate (lysophosphatidic acid or LPA). The next three steps are localized to the endoplasmic reticulum membrane. The enzyme 1-acyl-sn-glycerol-3-phosphate acyltransferase converts LPA into phosphatidic acid (1,2-diacyl-sn-glycerol 3-phosphate) by esterifying an acyl-group to the sn-2 position of the glycerol backbone. Next, magnesium-dependent phosphatidate phosphatase catalyzes the conversion of phosphatidic acid into diacylglycerol. Last, the enzyme diacylglycerol O-acyltransferase synthesizes triacylglycerol from diacylglycerol and a fatty acyl-CoA.

Reactions among these elements:
1. Dihydroxyacetone phosphate + NADH => Glycerol 3-phosphate + NAD; enzyme: Glycerol-3-phosphate dehydrogenase [NAD(+)], cytoplasmic
2. Erucoyl-CoA + Glycerol 3-phosphate => Coenzyme A + LysoPA(22:1(13Z)/0:0); enzyme: Glycerol-3-phosphate acyltransferase (Gpat2)
3. LysoPA(22:1(13Z)/0:0) + Stearidonoyl-CoA => Coenzyme A + PA(22:1(13Z)/18:4(6Z,9Z,12Z,15Z)); enzyme: 1-Acyl-sn-glycerol-3-phosphate acyltransferase
4. PA(22:1(13Z)/18:4(6Z,9Z,12Z,15Z)) + Water => DG(22:1(13Z)/18:4(6Z,9Z,12Z,15Z)/0:0) + Phosphate; enzyme: Phosphatidate phosphatase
5. DG(22:1(13Z)/18:4(6Z,9Z,12Z,15Z)/0:0) + Arachidonyl-CoA => TG(22:1(13Z)/18:4(6Z,9Z,12Z,15Z)/20:4(5Z,8Z,11Z,14Z)) + Coenzyme A; enzyme: Diacylglycerol O-acyltransferase

Proteins:
Glycerol-3-phosphate dehydrogenase [NAD(+)], cytoplasmic (Gpd1, Q5I0F4)

Metabolites:
Arachidonyl-CoA; Coenzyme A; DG(22:1(13Z)/18:4(6Z,9Z,12Z,15Z)/0:0); Dihydroxyacetone phosphate; Erucoyl-CoA; Glycerol 3-phosphate; Hydrogen Ion; LysoPA(22:1(13Z)/0:0); NAD; NADH; PA(22:1(13Z)/18:4(6Z,9Z,12Z,15Z)); Phosphate; Stearidonoyl-CoA; TG(22:1(13Z)/18:4(6Z,9Z,12Z,15Z)/20:4(5Z,8Z,11Z,14Z)); Water

Pathway: De Novo Triacylglycerol Biosynthesis TG(22:1(13Z)/18:4(6Z,9Z,12Z,15Z)/20:4(5Z,8Z,11Z,14Z)) (PW174180)